Pathway: Metabolic pathways - Aeromicrobium yanjiei (part 2 of 7)
KEGG pathway aef01100
Organism: Aeromicrobium yanjiei (Prokaryotes > Bacteria > Actinomycetota > Aeromicrobium)
Genes are placed on KEGG's reference pathway by orthology. The organism may not use every step.

[De novo purine biosynthesis, PRPP + glutamine => IMP (module M00048, complete in this genome)]
(6) Aminoimidazole ribotide <=> 5-Carboxyamino-1-(5-phospho-D-ribosyl)imidazole. ATP + Aminoimidazole ribotide + HCO3- <=> ADP + Orthophosphate + 5-Carboxyamino-1-(5-phospho-D-ribosyl)imidazole (R07404, EC 6.3.4.18). Catalysed by 5-(carboxyamino)imidazole ribonucleotide synthase: GEV26_03520.
(7) 5-Carboxyamino-1-(5-phospho-D-ribosyl)imidazole <=> 1-(5-Phospho-D-ribosyl)-5-amino-4-imidazolecarboxylate (R07405, EC 5.4.99.18). Catalysed by 5-(carboxyamino)imidazole ribonucleotide mutase: purE (GEV26_03525).
(8) 1-(5-Phospho-D-ribosyl)-5-amino-4-imidazolecarboxylate <=> 1-(5'-Phosphoribosyl)-5-amino-4-(N-succinocarboxamide)-imidazole. ATP + 1-(5-Phospho-D-ribosyl)-5-amino-4-imidazolecarboxylate + L-Aspartate <=> ADP + Orthophosphate + 1-(5'-Phosphoribosyl)-5-amino-4-(N-succinocarboxamide)-imidazole (R04591, EC 6.3.2.6). Catalysed by phosphoribosylaminoimidazole-succinocarboxamide synthase: GEV26_01905.
(9) 1-(5'-Phosphoribosyl)-5-amino-4-(N-succinocarboxamide)-imidazole <=> 1-(5'-Phosphoribosyl)-5-amino-4-imidazolecarboxamide. 1-(5'-Phosphoribosyl)-5-amino-4-(N-succinocarboxamide)-imidazole <=> Fumarate + 1-(5'-Phosphoribosyl)-5-amino-4-imidazolecarboxamide (R04559, EC 4.3.2.2). Catalysed by adenylosuccinate lyase: GEV26_01895.
(10) 1-(5'-Phosphoribosyl)-5-amino-4-imidazolecarboxamide <=> 1-(5'-Phosphoribosyl)-5-formamido-4-imidazolecarboxamide. 10-Formyltetrahydrofolate + 1-(5'-Phosphoribosyl)-5-amino-4-imidazolecarboxamide <=> Tetrahydrofolate + 1-(5'-Phosphoribosyl)-5-formamido-4-imidazolecarboxamide (R04560, EC 2.1.2.3). Catalysed by phosphoribosylaminoimidazolecarboxamide formyltransferase / IMP cyclohydrolase: purH (GEV26_14475).
(11) 1-(5'-Phosphoribosyl)-5-formamido-4-imidazolecarboxamide <=> IMP. IMP + H2O <=> 1-(5'-Phosphoribosyl)-5-formamido-4-imidazolecarboxamide (R01127, EC 3.5.4.10). Catalysed by phosphoribosylaminoimidazolecarboxamide formyltransferase / IMP cyclohydrolase: purH.

[Histidine biosynthesis, PRPP => histidine (module M00026, complete in this genome)]
(1) 5-Phospho-alpha-D-ribose 1-diphosphate <=> 1-(5-Phospho-D-ribosyl)-ATP. 1-(5-Phospho-D-ribosyl)-ATP + Diphosphate <=> ATP + 5-Phospho-alpha-D-ribose 1-diphosphate (R01071, EC 2.4.2.17). Catalysed by ATP phosphoribosyltransferase: GEV26_10045.
(2) 1-(5-Phospho-D-ribosyl)-ATP <=> Phosphoribosyl-AMP. 1-(5-Phospho-D-ribosyl)-ATP + H2O <=> Phosphoribosyl-AMP + Diphosphate (R04035, EC 3.6.1.31). Catalysed by phosphoribosyl-ATP pyrophosphohydrolase: GEV26_10050.
(3) Phosphoribosyl-AMP <=> 5-(5-Phospho-D-ribosylaminoformimino)-1-(5-phosphoribosyl)-imidazole-4-carboxamide. Phosphoribosyl-AMP + H2O <=> 5-(5-Phospho-D-ribosylaminoformimino)-1-(5-phosphoribosyl)-imidazole-4-carboxamide (R04037, EC 3.5.4.19). Catalysed by phosphoribosyl-AMP cyclohydrolase: hisI (GEV26_07055).
(4) 5-(5-Phospho-D-ribosylaminoformimino)-1-(5-phosphoribosyl)-imidazole-4-carboxamide <=> N-(5'-Phospho-D-1'-ribulosylformimino)-5-amino-1-(5''-phospho-D-ribosyl)-4-imidazolecarboxamide (R04640, EC 5.3.1.16). Catalysed by phosphoribosyl isomerase A: priA (GEV26_07030).
(5) N-(5'-Phospho-D-1'-ribulosylformimino)-5-amino-1-(5''-phospho-D-ribosyl)-4-imidazolecarboxamide <=> D-erythro-1-(Imidazol-4-yl)glycerol 3-phosphate. N-(5'-Phospho-D-1'-ribulosylformimino)-5-amino-1-(5''-phospho-D-ribosyl)-4-imidazolecarboxamide + L-Glutamine <=> D-erythro-1-(Imidazol-4-yl)glycerol 3-phosphate + 1-(5'-Phosphoribosyl)-5-amino-4-imidazolecarboxamide + L-Glutamate (R04558, EC 4.3.2.10). Catalysed by imidazole glycerol-phosphate synthase subunit HisF: hisF (GEV26_07040); imidazole glycerol-phosphate synthase subunit HisH: hisH (GEV26_07025).
(6) D-erythro-1-(Imidazol-4-yl)glycerol 3-phosphate <=> 3-(Imidazol-4-yl)-2-oxopropyl phosphate. D-erythro-1-(Imidazol-4-yl)glycerol 3-phosphate <=> 3-(Imidazol-4-yl)-2-oxopropyl phosphate + H2O (R03457, EC 4.2.1.19). Catalysed by imidazoleglycerol-phosphate dehydratase: hisB (GEV26_07020).
(7) 3-(Imidazol-4-yl)-2-oxopropyl phosphate <=> L-Histidinol phosphate. L-Histidinol phosphate + 2-Oxoglutarate <=> 3-(Imidazol-4-yl)-2-oxopropyl phosphate + L-Glutamate (R03243, EC 2.6.1.9). Catalysed by histidinol-phosphate aminotransferase: GEV26_07015, GEV26_17010.
(8) L-Histidinol phosphate <=> L-Histidinol. L-Histidinol phosphate + H2O <=> L-Histidinol + Orthophosphate (R03013, EC 3.1.3.15). Catalysed by histidinol-phosphatase: GEV26_04420.
(9) L-Histidinol <=> L-Histidinal. L-Histidinol + NAD+ <=> L-Histidinal + NADH + H+ (R03012, EC 1.1.1.23). Catalysed by histidinol dehydrogenase: hisD (GEV26_07010).
(10) L-Histidinal <=> L-Histidine. L-Histidinal + H2O + NAD+ <=> L-Histidine + NADH + H+ (R01163, EC 1.1.1.23). Catalysed by histidinol dehydrogenase: hisD.

[Glycolysis (Embden-Meyerhof pathway), glucose => pyruvate (module M00001, complete in this genome)]
(1) alpha-D-Glucose <=> alpha-D-Glucose 6-phosphate. ATP + alpha-D-Glucose <=> ADP + alpha-D-Glucose 6-phosphate (R01786, EC 2.7.1.2). Catalysed by glucokinase: GEV26_06780, GEV26_06785.
(2) alpha-D-Glucose 6-phosphate <=> D-Fructose 6-phosphate. Reaction R13199 (GEV26_07920), as in step 9 of module M00004.
(3) D-Fructose 6-phosphate <=> D-Fructose 1,6-bisphosphate. ATP + D-Fructose 6-phosphate <=> ADP + D-Fructose 1,6-bisphosphate (R00756, EC 2.7.1.11). Catalysed by 6-phosphofructokinase 1: GEV26_17280; ATP-dependent phosphofructokinase / diphosphate-dependent phosphofructokinase: GEV26_06805.
(4) D-Fructose 1,6-bisphosphate <=> Glycerone phosphate + D-Glyceraldehyde 3-phosphate (R01068, EC 4.1.2.13). Catalysed by fructose-bisphosphate aldolase, class II: fbaA (GEV26_01855).
(5) Glycerone phosphate <=> D-Glyceraldehyde 3-phosphate. D-Glyceraldehyde 3-phosphate <=> Glycerone phosphate (R01015, EC 5.3.1.1). Catalysed by triosephosphate isomerase (TIM): GEV26_07890.
(6) D-Glyceraldehyde 3-phosphate <=> 3-Phospho-D-glyceroyl phosphate. D-Glyceraldehyde 3-phosphate + Orthophosphate + NAD+ <=> 3-Phospho-D-glyceroyl phosphate + NADH + H+ (R01061, EC 1.2.1.12). Catalysed by glyceraldehyde 3-phosphate dehydrogenase (phosphorylating): gap (GEV26_07880).
(7) 3-Phospho-D-glyceroyl phosphate <=> 3-Phospho-D-glycerate. ATP + 3-Phospho-D-glycerate <=> ADP + 3-Phospho-D-glyceroyl phosphate (R01512, EC 2.7.2.3). Catalysed by phosphoglycerate kinase: pgk (GEV26_07885).
(8) 3-Phospho-D-glycerate <=> 2-Phospho-D-glycerate. 2-Phospho-D-glycerate <=> 3-Phospho-D-glycerate (R01518, EC 5.4.2.11). Catalysed by 2,3-bisphosphoglycerate-dependent phosphoglycerate mutase: GEV26_02830.
(9) 2-Phospho-D-glycerate <=> Phosphoenolpyruvate. 2-Phospho-D-glycerate <=> Phosphoenolpyruvate + H2O (R00658, EC 4.2.1.11). Catalysed by enolase 1/2/3: GEV26_13650.
(10) Phosphoenolpyruvate <=> Pyruvate. ATP + Pyruvate <=> ADP + Phosphoenolpyruvate (R00200, EC 2.7.1.40). Catalysed by pyruvate kinase: pyk (GEV26_07125).

[Lysine biosynthesis, succinyl-DAP pathway, aspartate => lysine (module M00016, complete in this genome)]
(1) L-Aspartate <=> 4-Phospho-L-aspartate. ATP + L-Aspartate <=> ADP + 4-Phospho-L-aspartate (R00480, EC 2.7.2.4). Catalysed by aspartate kinase: GEV26_01475.
(2) 4-Phospho-L-aspartate <=> L-Aspartate 4-semialdehyde. L-Aspartate 4-semialdehyde + Orthophosphate + NADP+ <=> 4-Phospho-L-aspartate + NADPH + H+ (R02291, EC 1.2.1.11). Catalysed by aspartate-semialdehyde dehydrogenase: GEV26_01480.
(3) L-Aspartate 4-semialdehyde <=> (2S,4S)-4-Hydroxy-2,3,4,5-tetrahydrodipicolinate. L-Aspartate 4-semialdehyde + Pyruvate <=> (2S,4S)-4-Hydroxy-2,3,4,5-tetrahydrodipicolinate + H2O (R10147, EC 4.3.3.7). Catalysed by 4-hydroxy-tetrahydrodipicolinate synthase: dapA (GEV26_11350).
(4) (2S,4S)-4-Hydroxy-2,3,4,5-tetrahydrodipicolinate <=> 2,3,4,5-Tetrahydrodipicolinate. 2,3,4,5-Tetrahydrodipicolinate + NAD+ + H2O <=> (2S,4S)-4-Hydroxy-2,3,4,5-tetrahydrodipicolinate + NADH + H+ (R04198, EC 1.17.1.8). Catalysed by 4-hydroxy-tetrahydrodipicolinate reductase: GEV26_11405. Alternatively: 2,3,4,5-Tetrahydrodipicolinate + NADP+ + H2O <=> (2S,4S)-4-Hydroxy-2,3,4,5-tetrahydrodipicolinate + NADPH + H+ (R04199, EC 1.17.1.8). Catalysed by 4-hydroxy-tetrahydrodipicolinate reductase: GEV26_11405.
(5) 2,3,4,5-Tetrahydrodipicolinate <=> N-Succinyl-2-L-amino-6-oxoheptanedioate. Succinyl-CoA + 2,3,4,5-Tetrahydrodipicolinate + H2O <=> CoA + N-Succinyl-2-L-amino-6-oxoheptanedioate (R04365, EC 2.3.1.117). Catalysed by 2,3,4,5-tetrahydropyridine-2,6-dicarboxylate N-succinyltransferase: dapD (GEV26_12975).
(6) N-Succinyl-2-L-amino-6-oxoheptanedioate <=> N-Succinyl-LL-2,6-diaminoheptanedioate. N-Succinyl-LL-2,6-diaminoheptanedioate + 2-Oxoglutarate <=> N-Succinyl-2-L-amino-6-oxoheptanedioate + L-Glutamate (R04475, EC 2.6.1.17). Catalysed by acetylornithine/N-succinyldiaminopimelate aminotransferase: GEV26_09955; N-succinyldiaminopimelate aminotransferase: GEV26_01820.
(7) N-Succinyl-LL-2,6-diaminoheptanedioate <=> LL-2,6-Diaminoheptanedioate. N-Succinyl-LL-2,6-diaminoheptanedioate + H2O <=> Succinate + LL-2,6-Diaminoheptanedioate (R02734, EC 3.5.1.18). Catalysed by succinyl-diaminopimelate desuccinylase: GEV26_03550.
(8) LL-2,6-Diaminoheptanedioate <=> meso-2,6-Diaminoheptanedioate (R02735, EC 5.1.1.7). Catalysed by diaminopimelate epimerase: GEV26_11115.
(9) meso-2,6-Diaminoheptanedioate <=> L-Lysine. meso-2,6-Diaminoheptanedioate <=> L-Lysine + CO2 (R00451, EC 4.1.1.20). Catalysed by diaminopimelate decarboxylase: lysA (GEV26_12595).

[Gluconeogenesis, oxaloacetate => fructose-6P (module M00003, complete in this genome)]
(1) Oxaloacetate <=> Phosphoenolpyruvate. GTP + Oxaloacetate <=> GDP + Phosphoenolpyruvate + CO2 (R00431, EC 4.1.1.32). Catalysed by phosphoenolpyruvate carboxykinase (GTP): GEV26_00960. Alternatively: ITP + Oxaloacetate <=> IDP + Phosphoenolpyruvate + CO2 (R00726, EC 4.1.1.32). Catalysed by phosphoenolpyruvate carboxykinase (GTP): GEV26_00960.
(2) Phosphoenolpyruvate <=> 2-Phospho-D-glycerate. Reaction R00658 (GEV26_13650), as in step 9 of module M00001.
(3) 2-Phospho-D-glycerate <=> 3-Phospho-D-glycerate. Reaction R01518 (GEV26_02830), as in step 8 of module M00001.
(4) 3-Phospho-D-glycerate <=> 3-Phospho-D-glyceroyl phosphate. Reaction R01512 (pgk), as in step 7 of module M00001.
(5) 3-Phospho-D-glyceroyl phosphate <=> D-Glyceraldehyde 3-phosphate. Reaction R01061 (gap), as in step 6 of module M00001.
(6) D-Glyceraldehyde 3-phosphate <=> Glycerone phosphate. Reaction R01015 (GEV26_07890), as in step 5 of module M00001.
(7) Glycerone phosphate + D-Glyceraldehyde 3-phosphate <=> D-Fructose 1,6-bisphosphate. Reaction R01068 (fbaA), as in step 4 of module M00001.
(8) D-Fructose 1,6-bisphosphate <=> D-Fructose 6-phosphate. D-Fructose 1,6-bisphosphate + H2O <=> D-Fructose 6-phosphate + Orthophosphate (R00762, EC 3.1.3.11). Catalysed by fructose-1,6-bisphosphatase II: glpX (GEV26_13240).

[Heme biosynthesis, bacteria, glutamyl-tRNA => coproporphyrin III => heme (module M00926, complete in this genome)]
(1) L-Glutamyl-tRNA(Glu) <=> (S)-4-Amino-5-oxopentanoate. L-Glutamyl-tRNA(Glu) + NADPH + H+ <=> (S)-4-Amino-5-oxopentanoate + tRNA(Glu) + NADP+ (R04109, EC 1.2.1.70). Catalysed by glutamyl-tRNA reductase: GEV26_15850.
(2) (S)-4-Amino-5-oxopentanoate <=> 5-Aminolevulinate. 5-Aminolevulinate <=> (S)-4-Amino-5-oxopentanoate (R02272, EC 5.4.3.8). Catalysed by glutamate-1-semialdehyde 2,1-aminomutase: hemL (GEV26_15825).
(3) 5-Aminolevulinate <=> Porphobilinogen. 2 5-Aminolevulinate <=> Porphobilinogen + 2 H2O (R00036, EC 4.2.1.24). Catalysed by porphobilinogen synthase: hemB (GEV26_15835).
(4) Porphobilinogen <=> Hydroxymethylbilane. 4 Porphobilinogen + H2O <=> Hydroxymethylbilane + 4 Ammonia (R00084, EC 2.5.1.61). Catalysed by hydroxymethylbilane synthase: hemC (GEV26_15845).
(5) Hydroxymethylbilane <=> Uroporphyrinogen III. Hydroxymethylbilane <=> Uroporphyrinogen III + H2O (R03165, EC 4.2.1.75). Catalysed by uroporphyrinogen III methyltransferase / synthase: GEV26_15840.
(6) Uroporphyrinogen III <=> Coproporphyrinogen III. Uroporphyrinogen III <=> Coproporphyrinogen III + 4 CO2 (R03197, EC 4.1.1.37). Catalysed by uroporphyrinogen decarboxylase: hemE (GEV26_10525).
(7) Coproporphyrinogen III <=> Coproporphyrin III. Coproporphyrinogen III + 3 Oxygen <=> Coproporphyrin III + 3 Hydrogen peroxide (R04178, EC 1.3.3.15). Catalysed by protoporphyrinogen/coproporphyrinogen III oxidase: hemG (GEV26_10520).
(8) Coproporphyrin III <=> Fe-coproporphyrin III. Fe-coproporphyrin III + 2 H+ <=> Coproporphyrin III + Fe2+ (R11329, EC 4.99.1.9). Catalysed by protoporphyrin/coproporphyrin ferrochelatase: GEV26_07380.
(9) Fe-coproporphyrin III <=> Heme. Fe-coproporphyrin III + 2 Hydrogen peroxide <=> Heme + 2 CO2 + 4 H2O (R11522, EC 1.3.98.5). Catalysed by hydrogen peroxide-dependent heme synthase: GEV26_10515.

[Deoxyribonucleotide biosynthesis, ADP/GDP/CDP/UDP => dATP/dGTP/dCTP/dUTP (module M00053, complete in this genome)]
(1) ADP <=> dADP. dADP + Thioredoxin disulfide + H2O <=> Thioredoxin + ADP (R02017, EC 1.17.4.1). Catalysed by ribonucleoside-diphosphate reductase alpha chain: GEV26_08310, GEV26_11030; ribonucleoside-diphosphate reductase beta chain: GEV26_08315.
(2) dADP <=> dATP. ATP + dADP <=> ADP + dATP (R01137, EC 2.7.4.6). Catalysed by nucleoside-diphosphate kinase: GEV26_05340.
(3) New starting compound: GDP <=> dGDP. dGDP + Thioredoxin disulfide + H2O <=> GDP + Thioredoxin (R02019, EC 1.17.4.1). Catalysed by ribonucleoside-diphosphate reductase alpha chain: GEV26_08310, GEV26_11030; ribonucleoside-diphosphate reductase beta chain: GEV26_08315.
(4) dGDP <=> dGTP. ATP + dGDP <=> ADP + dGTP (R01857, EC 2.7.4.6). Catalysed by nucleoside-diphosphate kinase: GEV26_05340.
(5) New starting compound: CDP <=> dCDP. dCDP + Thioredoxin disulfide + H2O <=> Thioredoxin + CDP (R02024, EC 1.17.4.1). Catalysed by ribonucleoside-diphosphate reductase alpha chain: GEV26_08310, GEV26_11030; ribonucleoside-diphosphate reductase beta chain: GEV26_08315.
(6) dCDP <=> dCTP. ATP + dCDP <=> ADP + dCTP (R02326, EC 2.7.4.6). Catalysed by nucleoside-diphosphate kinase: GEV26_05340.
(7) New starting compound: UDP <=> dUDP. dUDP + Thioredoxin disulfide + H2O <=> Thioredoxin + UDP (R02018, EC 1.17.4.1). Catalysed by ribonucleoside-diphosphate reductase alpha chain: GEV26_08310, GEV26_11030; ribonucleoside-diphosphate reductase beta chain: GEV26_08315.
(8) dUDP <=> dUTP. ATP + dUDP <=> ADP + dUTP (R02331, EC 2.7.4.6). Catalysed by nucleoside-diphosphate kinase: GEV26_05340.

[Methionine biosynthesis, aspartate => homoserine => methionine (module M00017, complete in this genome)]
(1) L-Aspartate <=> 4-Phospho-L-aspartate. Reaction R00480 (GEV26_01475), as in step 1 of module M00016.
(2) 4-Phospho-L-aspartate <=> L-Aspartate 4-semialdehyde. Reaction R02291 (GEV26_01480), as in step 2 of module M00016.
(3) L-Aspartate 4-semialdehyde <=> L-Homoserine. L-Homoserine + NAD+ <=> L-Aspartate 4-semialdehyde + NADH + H+ (R01773, EC 1.1.1.3). Catalysed by homoserine dehydrogenase: GEV26_12575. Alternatively: L-Homoserine + NADP+ <=> L-Aspartate 4-semialdehyde + NADPH + H+ (R01775, EC 1.1.1.3). Catalysed by homoserine dehydrogenase: GEV26_12575.
(4) L-Homoserine <=> O-Succinyl-L-homoserine. Succinyl-CoA + L-Homoserine <=> CoA + O-Succinyl-L-homoserine (R01777, EC 2.3.1.46). Catalysed by homoserine O-acetyltransferase/O-succinyltransferase: GEV26_17290.
(5) O-Succinyl-L-homoserine <=> L-Cystathionine. O-Succinyl-L-homoserine + L-Cysteine <=> L-Cystathionine + Succinate (R03260, EC 2.5.1.48). Catalysed by cystathionine gamma-synthase: GEV26_05975, GEV26_10620.
(6) From the product of step 3: L-Homoserine <=> O-Phospho-L-homoserine. Reaction R01771. No gene is listed for this step.
(7) O-Phospho-L-homoserine <=> L-Cystathionine. Reaction R13363. No gene is listed for this step.
(8) L-Cystathionine <=> L-Homocysteine. L-Cystathionine + H2O <=> L-Homocysteine + Ammonia + Pyruvate (R01286, EC 4.4.1.13). Catalysed by cysteine-S-conjugate beta-lyase: GEV26_01265.
(9) L-Homocysteine <=> L-Methionine. 5-Methyltetrahydrofolate + L-Homocysteine <=> Tetrahydrofolate + L-Methionine (R00946, EC 2.1.1.13). Catalysed by 5-methyltetrahydrofolate--homocysteine methyltransferase: metH (GEV26_08655), GEV26_13495.

[Siroheme biosynthesis, glutamyl-tRNA => siroheme (module M00846, complete in this genome)]
(1) L-Glutamyl-tRNA(Glu) <=> (S)-4-Amino-5-oxopentanoate. Reaction R04109 (GEV26_15850), as in step 1 of module M00926.
(2) (S)-4-Amino-5-oxopentanoate <=> 5-Aminolevulinate. Reaction R02272 (hemL), as in step 2 of module M00926.
(3) 5-Aminolevulinate <=> Porphobilinogen. Reaction R00036 (hemB), as in step 3 of module M00926.
(4) Porphobilinogen <=> Hydroxymethylbilane. Reaction R00084 (hemC), as in step 4 of module M00926.
(5) Hydroxymethylbilane <=> Uroporphyrinogen III. Reaction R03165 (GEV26_15840), as in step 5 of module M00926.
(6) Uroporphyrinogen III <=> Precorrin 2. 2 S-Adenosyl-L-methionine + Uroporphyrinogen III <=> 2 S-Adenosyl-L-homocysteine + Precorrin 2 (R03194, EC 2.1.1.107). Catalysed by uroporphyrin-III C-methyltransferase / precorrin-2 dehydrogenase / sirohydrochlorin ferrochelatase: cobA (GEV26_08970); uroporphyrinogen III methyltransferase / synthase: GEV26_15840.
(7) Precorrin 2 <=> Sirohydrochlorin. Precorrin 2 + NAD+ <=> Sirohydrochlorin + NADH + H+ (R03947, EC 1.3.1.76). Catalysed by uroporphyrin-III C-methyltransferase / precorrin-2 dehydrogenase / sirohydrochlorin ferrochelatase: cobA.
(8) Sirohydrochlorin <=> Siroheme. Siroheme + 2 H+ <=> Fe2+ + Sirohydrochlorin (R02864, EC 4.99.1.4). Catalysed by uroporphyrin-III C-methyltransferase / precorrin-2 dehydrogenase / sirohydrochlorin ferrochelatase: cobA.

[UDP-MurNAc biosynthesis, Fru-6P => UDP-MurNAc (module M00995, complete in this genome)]
(1) D-Fructose 6-phosphate <=> D-Glucosamine 6-phosphate. L-Glutamine + D-Fructose 6-phosphate <=> L-Glutamate + D-Glucosamine 6-phosphate (R00768, EC 2.6.1.16). Catalysed by glutamine---fructose-6-phosphate transaminase (isomerizing): glmS (GEV26_14770).
(2) D-Glucosamine 6-phosphate <=> alpha-D-Glucosamine 1-phosphate. alpha-D-Glucosamine 1-phosphate <=> D-Glucosamine 6-phosphate (R02060, EC 5.4.2.10). Catalysed by phosphoglucosamine mutase: GEV26_14800.
(3) alpha-D-Glucosamine 1-phosphate <=> N-Acetyl-alpha-D-glucosamine 1-phosphate. Acetyl-CoA + alpha-D-Glucosamine 1-phosphate <=> CoA + N-Acetyl-alpha-D-glucosamine 1-phosphate (R05332, EC 2.3.1.157). Catalysed by bifunctional UDP-N-acetylglucosamine pyrophosphorylase / glucosamine-1-phosphate N-acetyltransferase: glmU (GEV26_13890).
(4) N-Acetyl-alpha-D-glucosamine 1-phosphate <=> UDP-N-acetyl-alpha-D-glucosamine. UTP + N-Acetyl-alpha-D-glucosamine 1-phosphate <=> Diphosphate + UDP-N-acetyl-alpha-D-glucosamine (R00416, EC 2.7.7.23). Catalysed by bifunctional UDP-N-acetylglucosamine pyrophosphorylase / glucosamine-1-phosphate N-acetyltransferase: glmU.
(5) UDP-N-acetyl-alpha-D-glucosamine <=> UDP-N-acetyl-3-(1-carboxyvinyl)-D-glucosamine. Phosphoenolpyruvate + UDP-N-acetyl-alpha-D-glucosamine <=> UDP-N-acetyl-3-(1-carboxyvinyl)-D-glucosamine + Orthophosphate (R00660, EC 2.5.1.7). Catalysed by UDP-N-acetylglucosamine 1-carboxyvinyltransferase: GEV26_08820.
(6) UDP-N-acetyl-3-(1-carboxyvinyl)-D-glucosamine <=> UDP-N-acetylmuramate. UDP-N-acetylmuramate + NAD+ <=> UDP-N-acetyl-3-(1-carboxyvinyl)-D-glucosamine + NADH + H+ (R03191, EC 1.3.1.98). Catalysed by UDP-N-acetylmuramate dehydrogenase: GEV26_15205. Alternatively: UDP-N-acetylmuramate + NADP+ <=> UDP-N-acetyl-3-(1-carboxyvinyl)-D-glucosamine + NADPH + H+ (R03192, EC 1.3.1.98). Catalysed by UDP-N-acetylmuramate dehydrogenase: GEV26_15205.

[Ornithine biosynthesis, glutamate => ornithine (module M00028, complete in this genome)]
(1) L-Glutamate <=> N-Acetyl-L-glutamate. Acetyl-CoA + L-Glutamate <=> CoA + N-Acetyl-L-glutamate (R00259, EC 2.3.1.1). Catalysed by glutamate N-acetyltransferase / amino-acid N-acetyltransferase: argJ (GEV26_09965); N-acetylglutamate synthase: GEV26_12995.
(2) N-Acetyl-L-glutamate <=> N-Acetyl-L-glutamate 5-phosphate. ATP + N-Acetyl-L-glutamate <=> ADP + N-Acetyl-L-glutamate 5-phosphate (R02649, EC 2.7.2.8). Catalysed by acetylglutamate kinase: argB (GEV26_09960).
(3) N-Acetyl-L-glutamate 5-phosphate <=> N-Acetyl-L-glutamate 5-semialdehyde. N-Acetyl-L-glutamate 5-semialdehyde + Orthophosphate + NADP+ <=> N-Acetyl-L-glutamate 5-phosphate + NADPH + H+ (R03443, EC 1.2.1.38). Catalysed by N-acetyl-gamma-glutamyl-phosphate reductase: GEV26_09970.
(4) N-Acetyl-L-glutamate 5-semialdehyde <=> N-Acetylornithine. N-Acetylornithine + 2-Oxoglutarate <=> N-Acetyl-L-glutamate 5-semialdehyde + L-Glutamate (R02283, EC 2.6.1.11). Catalysed by acetylornithine/N-succinyldiaminopimelate aminotransferase: GEV26_09955.
(5) N-Acetylornithine <=> L-Ornithine. N-Acetylornithine + H2O <=> Acetate + L-Ornithine (R00669, EC 3.5.1.16). Catalysed by acetylornithine deacetylase: GEV26_17165. Alternatively: N-Acetylornithine + L-Glutamate <=> L-Ornithine + N-Acetyl-L-glutamate (R02282, EC 2.3.1.35). Catalysed by glutamate N-acetyltransferase / amino-acid N-acetyltransferase: argJ.

[Pyrimidine deoxyribonucleotide biosynthesis, UDP => dTTP (module M00938, complete in this genome)]
(1) UDP <=> dUDP. Reaction R02018 (GEV26_08310, GEV26_11030, GEV26_08315), as in step 7 of module M00053.
(2) dUDP <=> dUTP. Reaction R02331 (GEV26_05340), as in step 8 of module M00053.
(3) dUTP <=> dUMP. dUTP + H2O <=> dUMP + Diphosphate (R02100, EC 3.6.1.23). Catalysed by dUTP diphosphatase: GEV26_07405.
(4) dUMP <=> dTMP. dUMP + 5,10-Methylenetetrahydrofolate <=> Dihydrofolate + dTMP (R02101, EC 2.1.1.45). Catalysed by thymidylate synthase: GEV26_11380.
(5) dTMP <=> dTDP. ATP + dTMP <=> ADP + dTDP (R02094, EC 2.7.4.9). Catalysed by dTMP kinase: tmk (GEV26_01760).
(6) dTDP <=> dTTP. ATP + dTDP <=> ADP + dTTP (R02093, EC 2.7.4.6). Catalysed by nucleoside-diphosphate kinase: GEV26_05340.

[Ornithine-ammonia cycle (module M00978, complete in this genome)]
(1) Ammonia <=> L-Glutamine. ATP + L-Glutamate + Ammonia <=> ADP + Orthophosphate + L-Glutamine (R00253, EC 6.3.1.2). Catalysed by glutamine synthetase: GEV26_02390, glnA (GEV26_06285), glnA (GEV26_06555), GEV26_07515.
(2) L-Glutamine <=> Carbamoyl phosphate. 2 ATP + L-Glutamine + HCO3- + H2O <=> 2 ADP + Orthophosphate + L-Glutamate + Carbamoyl phosphate (R00575, EC 6.3.5.5). Catalysed by carbamoyl-phosphate synthase large subunit: carB (GEV26_10135); carbamoyl-phosphate synthase small subunit: carA (GEV26_10140).
(3) Carbamoyl phosphate <=> L-Citrulline. Carbamoyl phosphate + L-Ornithine <=> Orthophosphate + L-Citrulline (R01398, EC 2.1.3.3). Catalysed by ornithine carbamoyltransferase: argF (GEV26_08470), argF (GEV26_09950).
(4) L-Citrulline <=> N-(L-Arginino)succinate. ATP + L-Citrulline + L-Aspartate <=> AMP + Diphosphate + N-(L-Arginino)succinate (R01954, EC 6.3.4.5). Catalysed by argininosuccinate synthase: argG (GEV26_09975).
(5) N-(L-Arginino)succinate <=> L-Arginine. N-(L-Arginino)succinate <=> Fumarate + L-Arginine (R01086, EC 4.3.2.1). Catalysed by argininosuccinate lyase: argH (GEV26_09940).
(6) L-Arginine <=> CO2 + Ammonia. L-Arginine + 2 H2O <=> L-Ornithine + CO2 + 2 Ammonia (R13308, EC 3.5.3.27). Catalysed by arginine dihydrolase: GEV26_14890.

[Guanine ribonucleotide biosynthesis, IMP => GDP,GTP (module M00050, complete in this genome)]
(1) IMP <=> Xanthosine 5'-phosphate. IMP + NAD+ + H2O <=> Xanthosine 5'-phosphate + NADH + H+ (R01130, EC 1.1.1.205). Catalysed by IMP dehydrogenase: GEV26_14640, guaB (GEV26_14650).
(2) Xanthosine 5'-phosphate <=> GMP. ATP + Xanthosine 5'-phosphate + Ammonia <=> AMP + Diphosphate + GMP (R01230, EC 6.3.5.2). Catalysed by GMP synthase (glutamine-hydrolysing): guaA (GEV26_14605). Alternatively: ATP + Xanthosine 5'-phosphate + L-Glutamine + H2O <=> AMP + Diphosphate + GMP + L-Glutamate (R01231, EC 6.3.5.2). Catalysed by GMP synthase (glutamine-hydrolysing): guaA.
(3) GMP <=> GDP. ATP + GMP <=> ADP + GDP (R00332, EC 2.7.4.8). Catalysed by guanylate kinase: GEV26_10115.
(4) GDP <=> GTP. ATP + GDP <=> ADP + GTP (R00330, EC 2.7.4.6). Catalysed by nucleoside-diphosphate kinase: GEV26_05340.

[Pyrimidine ribonucleotide biosynthesis, UMP => UDP/UTP,CDP/CTP (module M00052, complete in this genome)]
(1) UMP <=> UDP. ATP + UMP <=> ADP + UDP (R00158, EC 2.7.4.22). Catalysed by uridylate kinase: GEV26_11670.
(2) UDP <=> UTP. ATP + UDP <=> ADP + UTP (R00156, EC 2.7.4.6). Catalysed by nucleoside-diphosphate kinase: GEV26_05340.
(3) UTP <=> CTP. ATP + UTP + Ammonia <=> ADP + Orthophosphate + CTP (R00571, EC 6.3.4.2). Catalysed by CTP synthase: GEV26_09820. Alternatively: ATP + UTP + L-Glutamine + H2O <=> ADP + Orthophosphate + CTP + L-Glutamate (R00573, EC 6.3.4.2). Catalysed by CTP synthase: GEV26_09820.
(4) CTP <=> CDP. ATP + CDP <=> ADP + CTP (R00570, EC 2.7.4.6). Catalysed by nucleoside-diphosphate kinase: GEV26_05340.

[NAD biosynthesis, aspartate => quinolinate => NAD (module M00115, complete in this genome)]
(1) L-Aspartate <=> Iminoaspartate. L-Aspartate + Oxygen <=> Iminoaspartate + Hydrogen peroxide (R00481, EC 1.4.3.16). Catalysed by L-aspartate oxidase: nadB (GEV26_12170).
(2) Iminoaspartate <=> Quinolinate. Quinolinate + 2 H2O + Orthophosphate <=> Iminoaspartate + Glycerone phosphate (R04292, EC 2.5.1.72). Catalysed by quinolinate synthase: nadA (GEV26_12175).
(3) Quinolinate <=> Nicotinate D-ribonucleotide. Nicotinate D-ribonucleotide + Diphosphate + CO2 <=> Quinolinate + 5-Phospho-alpha-D-ribose 1-diphosphate (R03348, EC 2.4.2.19). Catalysed by nicotinate-nucleotide pyrophosphorylase (carboxylating): GEV26_12165.
(4) Nicotinate D-ribonucleotide <=> Deamino-NAD+. ATP + Nicotinate D-ribonucleotide <=> Diphosphate + Deamino-NAD+ (R03005, EC 2.7.7.18). Catalysed by nicotinate-nucleotide adenylyltransferase: GEV26_05435.
(5) Deamino-NAD+ <=> NAD+. ATP + Deamino-NAD+ + L-Glutamine + H2O <=> AMP + Diphosphate + NAD+ + L-Glutamate (R00257, EC 6.3.5.1). Catalysed by NAD+ synthase (glutamine-hydrolysing): GEV26_06280.

[Coenzyme A biosynthesis, pantothenate => CoA (module M00120, complete in this genome)]
(1) Pantothenate <=> D-4'-Phosphopantothenate. ATP + Pantothenate <=> ADP + D-4'-Phosphopantothenate (R03018, EC 2.7.1.33). Catalysed by type I pantothenate kinase: GEV26_14775; type III pantothenate kinase: GEV26_15985.
(2) D-4'-Phosphopantothenate <=> (R)-4'-Phosphopantothenoyl-L-cysteine. CTP + D-4'-Phosphopantothenate + L-Cysteine <=> CMP + Diphosphate + (R)-4'-Phosphopantothenoyl-L-cysteine (R04231, EC 6.3.2.5). Catalysed by phosphopantothenoylcysteine decarboxylase / phosphopantothenate---cysteine ligase: coaBC (GEV26_10105).
(3) (R)-4'-Phosphopantothenoyl-L-cysteine <=> Pantetheine 4'-phosphate. (R)-4'-Phosphopantothenoyl-L-cysteine <=> Pantetheine 4'-phosphate + CO2 (R03269, EC 4.1.1.36). Catalysed by phosphopantothenoylcysteine decarboxylase / phosphopantothenate---cysteine ligase: coaBC.
(4) Pantetheine 4'-phosphate <=> Dephospho-CoA. ATP + Pantetheine 4'-phosphate <=> Diphosphate + Dephospho-CoA (R03035, EC 2.7.7.3). Catalysed by pantetheine-phosphate adenylyltransferase: coaD (GEV26_06025).
(5) Dephospho-CoA <=> CoA. ATP + Dephospho-CoA <=> ADP + CoA (R00130, EC 2.7.1.24). Catalysed by dephospho-CoA kinase: GEV26_07265.

[GABA (gamma-Aminobutyrate) shunt (module M00027, complete in this genome)]
(1) L-Glutamate <=> 4-Aminobutanoate. L-Glutamate <=> 4-Aminobutanoate + CO2 (R00261, EC 4.1.1.15). Catalysed by glutamate decarboxylase: GEV26_08420.
(2) 4-Aminobutanoate <=> Succinate semialdehyde. 4-Aminobutanoate + 2-Oxoglutarate <=> Succinate semialdehyde + L-Glutamate (R01648, EC 2.6.1.19). Catalysed by 4-aminobutyrate aminotransferase / (S)-3-amino-2-methylpropionate transaminase / 5-aminovalerate transaminase: gabT (GEV26_01035).
(3) Succinate semialdehyde <=> Succinate. Succinate semialdehyde + NAD+ + H2O <=> Succinate + NADH + H+ (R00713, EC 1.2.1.16, 1.2.1.24). Catalysed by succinate-semialdehyde dehydrogenase / glutarate-semialdehyde dehydrogenase: GEV26_01025, GEV26_01030, GEV26_03960; succinate-semialdehyde dehydrogenase: GEV26_03985. Alternatively: Succinate semialdehyde + NADP+ + H2O <=> Succinate + NADPH + H+ (R00714, EC 1.2.1.16, 1.2.1.79). Catalysed by succinate-semialdehyde dehydrogenase / glutarate-semialdehyde dehydrogenase: GEV26_01025, GEV26_01030, GEV26_03960; succinate-semialdehyde dehydrogenase: GEV26_03985.

[Adenine ribonucleotide biosynthesis, IMP => ADP,ATP (module M00049, complete in this genome)]
(1) IMP <=> N6-(1,2-Dicarboxyethyl)-AMP. GTP + IMP + L-Aspartate <=> GDP + Orthophosphate + N6-(1,2-Dicarboxyethyl)-AMP (R01135, EC 6.3.4.4). Catalysed by adenylosuccinate synthase: GEV26_01885.
(2) N6-(1,2-Dicarboxyethyl)-AMP <=> AMP. N6-(1,2-Dicarboxyethyl)-AMP <=> Fumarate + AMP (R01083, EC 4.3.2.2). Catalysed by adenylosuccinate lyase: GEV26_01895.
(3) AMP <=> ADP. ATP + AMP <=> 2 ADP (R00127, EC 2.7.4.3). Catalysed by adenylate kinase: GEV26_14910.
(4) ADP <=> ATP. ATP + NDP <=> ADP + Nucleoside triphosphate (R00331, EC 2.7.4.6). Catalysed by nucleoside-diphosphate kinase: GEV26_05340.

[C1-unit interconversion, prokaryotes (module M00140, complete in this genome)]
(1) Tetrahydrofolate <=> 5,10-Methylenetetrahydrofolate. 5,10-Methylenetetrahydrofolate + Glycine + H2O <=> Tetrahydrofolate + L-Serine (R00945, EC 2.1.2.1). Catalysed by glycine hydroxymethyltransferase: GEV26_00350.
(2) 5,10-Methylenetetrahydrofolate <=> 5,10-Methenyltetrahydrofolate. 5,10-Methylenetetrahydrofolate + NADP+ <=> 5,10-Methenyltetrahydrofolate + NADPH (R01220, EC 1.5.1.5). Catalysed by methylenetetrahydrofolate dehydrogenase (NADP+) / methenyltetrahydrofolate cyclohydrolase: GEV26_14455.
(3) 5,10-Methenyltetrahydrofolate <=> 10-Formyltetrahydrofolate. 5,10-Methenyltetrahydrofolate + H2O <=> 10-Formyltetrahydrofolate + H+ (R01655, EC 3.5.4.9). Catalysed by methylenetetrahydrofolate dehydrogenase (NADP+) / methenyltetrahydrofolate cyclohydrolase: GEV26_14455.
(4) 10-Formyltetrahydrofolate <=> Tetrahydrofolate. Tetrahydrofolate + Formate + ATP <=> ADP + Orthophosphate + 10-Formyltetrahydrofolate (R00943, EC 6.3.4.3). Catalysed by formate--tetrahydrofolate ligase: GEV26_07585.

[Glycine cleavage system (module M00621, complete in this genome)]
(1) Glycine + Lipoylprotein <=> [Protein]-S8-aminomethyldihydrolipoyllysine + CO2 (R03425, EC 1.4.4.2). Catalysed by glycine cleavage system P protein (glycine dehydrogenase): gcvP (GEV26_09025).
(2) [Protein]-S8-aminomethyldihydrolipoyllysine + Tetrahydrofolate <=> Dihydrolipoylprotein + 5,10-Methylenetetrahydrofolate + Ammonia (R04125, EC 2.1.2.10). Catalysed by glycine cleavage system T protein (aminomethyltransferase): gcvT (GEV26_06640).
(3) Dihydrolipoylprotein <=> Lipoylprotein. Dihydrolipoylprotein + NAD+ <=> Lipoylprotein + NADH + H+ (R03815, EC 1.8.1.4). Catalysed by dihydrolipoyl dehydrogenase: lpdA.
(4) From the substrate of step 2: Glycine + Tetrahydrofolate <=> Ammonia + 5,10-Methylenetetrahydrofolate. Glycine + Tetrahydrofolate + NAD+ <=> 5,10-Methylenetetrahydrofolate + Ammonia + CO2 + NADH + H+ (R01221, EC 1.4.1.27). Catalysed by glycine cleavage system P protein (glycine dehydrogenase): gcvP; dihydrolipoyl dehydrogenase: lpdA; glycine cleavage system T protein (aminomethyltransferase): gcvT; glycine cleavage system H protein: gcvH (GEV26_09050).

[Leucine biosynthesis, 2-oxoisovalerate => 2-oxoisocaproate (module M00432, complete in this genome)]
(1) 3-Methyl-2-oxobutanoic acid + Acetyl-CoA <=> alpha-Isopropylmalate. alpha-Isopropylmalate + CoA <=> Acetyl-CoA + 3-Methyl-2-oxobutanoic acid + H2O (R01213, EC 2.3.3.13). Catalysed by 2-isopropylmalate synthase: leuA (GEV26_05740), GEV26_11980.
